SRR22360824_bin.10 (ParkinsonLab/Chicken_microbiome): L-tyrosine biosynthesis III
Organism: an organism or community that the file does not name
3 reactions and 2 genes.

1. Chorismate pyruvatemutase (rxn01256_c0), EC 5.4.99.5
   Chorismate => Prephenate  (cytosol)
   Genes: k141_42377_6749_5955

2. L-arogenate:2-oxoglutarate aminotransferase (rxn01270_c0), EC 2.6.1.78
   Oxaloacetate + Pretyrosine <=> L-Aspartate + Prephenate  (cytosol)
   Genes: k141_91429_4337_3159

3. L-arogenate:2-oxoglutarate aminotransferase (rxn05036_c0), EC 2.6.1.79
   2-Oxoglutarate + Pretyrosine <=> L-Glutamate + Prephenate  (cytosol)
   Genes: k141_91429_4337_3159

Genes: k141_42377_6749_5955, k141_91429_4337_3159